Carbohydrates and related molecules in an organism or community that the file does not name
Subsystem of SRR9220606.asm1 (Gibbons-Lab/2021_microbiome_course_data), a genome-scale metabolic model of an organism or community that the file does not name. It holds 18 reactions and 16 genes.
The model file names no subsystems; reactions are grouped by the subsystem or pathway that their identifiers have in BiGG, VMH, KEGG or MetaCyc, so a group may be only a fragment of its pathway.

reaction | equation | compartment | EC | gene rule | PMID
ALDD3: Aldehyde dehydrogenase  propanal  NAD | H2O + NAD+ + Propanal → 2 H+ + NADH + Propionate (n-C3:0) | cytosol | - | k141_61_287 or k141_814_219 | -
ALDD31_1: Aldehyde dehydrogenase  aminoacetaldehyde  NAD | Aminoacetaldehyde C2H5NO + H2O + NAD+ → Glycine + 2 H+ + NADH | cytosol | - | k141_61_287 or k141_814_219 | -
ALDD5: Aldehyde dehydrogenase  pentanal  NAD | H2O + NAD+ + Pentanal → 2 H+ + NADH + Pentanoate | cytosol | 1.2.1.19, 1.2.1.24, 1.2.1.3 | k141_61_287 or k141_814_219 | -
ALDD6: Aldehyde dehydrogenase  hexanal  NAD | H2O + Hexanal + NAD+ → 2 H+ + Hexanoate (n-C6:0) + NADH | cytosol | 1.2.1.3, 1.2.1.36, 1.2.1.48, 1.2.1.5 | k141_61_287 or k141_814_219 | -
ARABRr: Arabinose reductase | L-Arabinose + H+ + NADPH ⇌ L Arabinitol + NADP+ | cytosol | 1.1.1.2, 1.1.1.21 | k141_534_16 | -
BG_CELLB: Beta glucosidase  cellobiose | Cellobiose + H2O → 2 D-Glucose | extracellular space | 3.2.1.21, 3.2.1.74 | k141_1044_24 or k141_601_161 | -
BG_MADG: Beta glucosidase  methyl alpha D glucoside | H2O + Alpha Methyl D glucoside → D-Glucose + Methanol | extracellular space | 3.2.1.21 | k141_601_161 | -
BG_MBDG: Beta glucosidase | H2O + Beta Methylglucoside → D-Glucose + Methanol | extracellular space | 3.2.1.21 | k141_601_161 | -
FORAMD | Formamide + H2O → Formate + Ammonium | cytosol | 3.5.1.49 | k141_384_47 | -
GALCTD_1: Galactarate dehydratase | D Galactarate → 5 Dehydro 4 deoxy D glucarate + H2O | cytosol | 4.2.1.42 | k141_602_32 | -
GLCRAL_1: 5 dehydro 4 deoxyglucarate aldolase | 5 Dehydro 4 deoxy D glucarate → 2 Hydroxy 3 oxopropanoate + Pyruvate | cytosol | 4.1.2.20 | - | -
HOXPRx: 2 hydroxy 3 oxopropionate reductase  NAD | (R)-Glycerate + NAD+ ⇌ 2 Hydroxy 3 oxopropanoate + H+ + NADH | cytosol | 1.1.1.60 | k141_602_30 | -
GLCRD_1: Glucarate dehydratase | D-Glucarate → 5 Dehydro 4 deoxy D glucarate + H2O | cytosol | 4.2.1.40 | k141_601_103 | -
GLXCBL: Glyoxalate carboligase | 2 Glyoxylate + H+ → 2 Hydroxy 3 oxopropanoate + CO2 | cytosol | 4.1.1.47 | k141_949_573 | -
GNKr: Gluconokinase | ATP + D Gluconate ⇌ 6-Phospho-D-gluconate + ADP + H+ | cytosol | 2.7.1.12 | k141_385_42 | -
INSCR: Inositol catabolic reactions  lumped | 2-Inosose + ATP → ADP + Dihydroxyacetone phosphate + 2 H+ + Malonate semialdehyde | cytosol | - | k141_602_41 | -
PGMT_B: B phosphoglucomutase | Beta D glucose 6 phosphate ⇌ Beta D Glucose 1 phosphate | cytosol | 5.4.2.6 | k141_449_122 or k141_524_41 | -
S6PG: Salicin 6 phosphate glucohydrolase | H2O + Salicin 6-phosphate → 2 Hydroxymethyl phenol + D-Glucose 6-phosphate | cytosol | 3.2.1.86 | k141_1044_24 or k141_575_11 or k141_814_231 or (k141_575_11 and k141_814_231) | -

Genes: k141_61_287, k141_814_219, k141_534_16, k141_1044_24, k141_601_161, k141_384_47, k141_602_32, k141_601_103, k141_949_573, k141_385_42, k141_602_30, k141_602_41, k141_449_122, k141_524_41, k141_575_11, k141_814_231